filtered-Reactions.tbl (DriesClose/Validation-PaRMMoSaHN): S-(6-hydroxy-4-methylhexan-4-yl)-L-cysteinylglycine degradation
Organism: an organism or community that the file does not name
7 reactions and 3 genes.

- H2O + L-Cysteine => H+ + Pyruvate + NH3 + H2S in the cytosol. L-Cysteine hydrogen-sulfide-lyase (deaminating; pyruvate-forming) (EC 4.4.1.1, 4.2.1.15), encoded by EABAIN_00305 or EABAIN_04230 or EABAIN_10765.
- H2O + L-Cystine <=> Pyruvate + NH3 + Thiocysteine in the cytosol. L-Cystine L-Cysteine-lyase (deaminating) (EC 4.4.1.1, 4.2.1.15), encoded by EABAIN_00305 or EABAIN_04230 or EABAIN_10765.
- H2O + Cystathionine => Pyruvate + NH3 + Homocysteine in the cytosol. Cystathionine L-homocysteine-lyase (deaminating) (EC 4.4.1.13, 4.4.1.6, 4.4.1.8), encoded by EABAIN_00305 or EABAIN_04230.
- H2O + Selenocystathionine => Pyruvate + NH3 + Selenohomocysteine in the cytosol. Selenocystathionine L-homocysteine-lyase (deaminating) (EC 4.4.1.13, 4.4.1.6, 4.4.1.8), encoded by EABAIN_00305 or EABAIN_04230.
- H2O + H+ + S-Alkyl-L-cysteine => Pyruvate + NH3 + Alkyl thiol in the cytosol. S-Alkyl-L-cysteine alkylthiol-lyase (deaminating) (EC 4.4.1.13, 4.4.1.6, 4.4.1.8), encoded by EABAIN_00305 or EABAIN_04230.
- H2O + H+ + S-Aryl-L-cysteine => Pyruvate + NH3 + RSH in the cytosol. RS-CH2-CH(NH3+)COO- thiol-lyase (deaminating) (EC 4.4.1.13, 4.4.1.6, 4.4.1.8), encoded by EABAIN_00305 or EABAIN_04230.
- H2O + (2R)-2-azaniumyl-4-{[(2R)-2-azaniumyl-2-carboxylatoethyl]sulfanyl}butanoate => Pyruvate + NH3 + Homocysteine in the cytosol. L-cystathionine L-homocysteine-lyase (deaminating; pyruvate-forming) (EC 4.4.1.13, 4.4.1.6, 4.4.1.8), encoded by EABAIN_00305 or EABAIN_04230.